Benzoate degradation - Bacillus subtilis PY79
KEGG pathway bsp00362
Organism: Bacillus subtilis PY79 (Prokaryotes > Bacteria > Bacilli > Bacillus)
Projected from a reference pathway through KEGG orthologs, so not all of it need apply to this organism.
Only part of this genome's gene assignments is listed here.
Class: Metabolism > Xenobiotics biodegradation and metabolism

[Reactions]
Catechol => 2-Hydroxymuconate semialdehyde. Catechol + Oxygen <=> 2-Hydroxymuconate semialdehyde (R00816, EC 1.13.11.2). Catalysed by catechol 2,3-dioxygenase: U712_04175.
2-Hydroxymuconate <=> gamma-Oxalocrotonate (R03966, EC 5.3.2.6). Catalysed by 4-oxalocrotonate tautomerase: U712_18915.
3-Oxoadipyl-CoA => Succinyl-CoA + Acetyl-CoA. Succinyl-CoA + Acetyl-CoA <=> CoA + 3-Oxoadipyl-CoA (R00829, EC 2.3.1.16). Catalysed by acetyl-CoA acyltransferase: U712_16400.
2-Carboxy-2,5-dihydro-5-oxofuran-2-acetate <=> 2-Oxo-2,3-dihydrofuran-5-acetate. 2-Carboxy-2,5-dihydro-5-oxofuran-2-acetate <=> 2-Oxo-2,3-dihydrofuran-5-acetate + CO2 (R03470, EC 4.1.1.44). Catalysed by 4-carboxymuconolactone decarboxylase: U712_13255.
3-Hydroxypimeloyl-CoA => 3-Oxopimeloyl-CoA. 3-Hydroxypimeloyl-CoA + NAD+ <=> 3-Oxopimeloyl-CoA + NADH + H+ (R05305, EC 1.1.1.35). Catalysed by 3-hydroxyacyl-CoA dehydrogenase: U712_16405.
3-Oxopimeloyl-CoA => Glutaryl-CoA. 3-Oxopimeloyl-CoA + CoA <=> Glutaryl-CoA + Acetyl-CoA (R05586, EC 2.3.1.16). Catalysed by acetyl-CoA acyltransferase: U712_16400.
Crotonoyl-CoA => (S)-3-Hydroxybutanoyl-CoA. (S)-3-Hydroxybutanoyl-CoA <=> Crotonoyl-CoA + H2O (R03026, EC 4.2.1.17). Catalysed by enoyl-CoA hydratase: U712_14110.
(S)-3-Hydroxybutanoyl-CoA => Acetoacetyl-CoA. (S)-3-Hydroxybutanoyl-CoA + NADP+ <=> Acetoacetyl-CoA + NADPH + H+ (R01976, EC 1.1.1.157). Catalysed by 3-hydroxybutyryl-CoA dehydrogenase: U712_11775.
Acetoacetyl-CoA => Acetyl-CoA. 2 Acetyl-CoA <=> CoA + Acetoacetyl-CoA (R00238, EC 2.3.1.16, 2.3.1.9). Catalysed by acetyl-CoA C-acetyltransferase: U712_05285, U712_11780; acetyl-CoA acyltransferase: U712_16400.
3-Sulfocatechol => 2-Hydroxymuconate. 3-Sulfocatechol + Oxygen + H2O <=> 2-Hydroxymuconate + Sulfite (R07795, EC 1.13.11.2). Catalysed by catechol 2,3-dioxygenase: U712_04175.
